One subsystem of 2702.526 (emmamglass/bacterialvaginosis_interactions), a genome-scale metabolic model of Gardnerella vaginalis: 9 reactions and 6 genes.
The model file names no subsystems; reactions are grouped by the subsystem or pathway that their identifiers have in BiGG, VMH, KEGG or MetaCyc, so a group may be only a fragment of its pathway.
The model names genes by KEGG entries, such as gva:HMPREF0424_1063. These are probably homologs, not this organism's own genes.

1. ATP:pantothenate 4'-phosphotransferase, EC 2.7.1.33, 2.7.1.34
   Pantetheine + ATP ⇌ Phosphopantetheine + ADP + H+  (cytosol)
   Genes: gva:HMPREF0424_1063

2. Pantetheine-Phosphate Adenylyltransferase, EC 2.7.7.3
   ATP + Phosphopantetheine → PPi + Dephospho-CoA  (cytosol)
   Genes: gva:HMPREF0424_0332

3. Dephospho-Coa Kinase, EC 2.7.1.24
   Dephospho-CoA + ATP → ADP + CoA + H+  (cytosol)
   Genes: gva:HMPREF0424_0605

4. ATP:pantothenate 4'-phosphotransferase, EC 2.7.1.33
   N-Pantothenoylcysteine + ATP ⇌ (R)-4'-Phosphopantothenoyl-L-cysteine + ADP + H+  (cytosol)
   Genes: gva:HMPREF0424_1063

5. (R)-Pantoate:NADP+ 2-oxidoreductase, EC 1.1.1.169
   Pantoate + NADP ⇌ 2-Dehydropantoate + NADPH + H+  (cytosol)
   Genes: gva:HMPREF0424_1333

6. Acetolactate Synthase, EC 2.2.1.6
   2 Pyruvate + H+ → ALCTT + CO2  (cytosol)
   Genes: gva:HMPREF0424_1043

7. CoA:apo-[acyl-carrier-protein] pantetheinephosphotransferase, EC 2.7.8.-, 2.7.8.7
   apo-ACP + CoA ⇌ Adenosine 3-5-bisphosphate + ACP  (cytosol)
   Genes: gva:HMPREF0424_1194

8. (R)-pantetheine amidohydrolase, EC 3.5.1.92
   H2O + Pantetheine ⇌ Cysteamine + PAN  (cytosol)

9. ATP:pantothenate 4'-phosphotransferase, EC 2.7.1.33
   PAN + ATP ⇌ 4-phosphopantothenate + ADP + H+  (cytosol)
   Genes: gva:HMPREF0424_1063

Genes: gva:HMPREF0424_1063, gva:HMPREF0424_1333, gva:HMPREF0424_1043, gva:HMPREF0424_0605, gva:HMPREF0424_1194, gva:HMPREF0424_0332

Subsystem: Pantothenate and CoA biosynthesis